One subsystem of Generated by homology with MetaCyc database (JunGeng/Microbiota-D3), a genome-scale metabolic model of Streptococcus vestibularis ATCC 49124: 3 reactions and 1 gene.

reaction | equation | compartment | EC | gene rule | PMID
HMP kinase;4-amino-2-methyl-5-hydroxymethylpyrimidine kinase;hydroxymethylpyrimidine (HMP) kinase | ATP + 4-amino-2-methyl-5-pyrimidinemethanol → ADP + 4-amino-2-methyl-5-(phosphooxymethyl)pyrimidine + H+ | system | 2.7.1.49 | WP_003098371.1 | -
4-amino-2-methyl-5-phosphomethylpyrimidine kinase;HMP-P kinase;4-amino-2-methyl-5-hydroxymethylpyrimidine phosphate kinase;hydroxymethylpyrimidine phosphate (HMP-P) kinase | 4-amino-2-methyl-5-(phosphooxymethyl)pyrimidine + ATP → ADP + 4-amino-2-methyl-5-(diphosphooxymethyl)pyrimidine | system | 2.7.4.7 | WP_003098371.1 | -
TMP diphosphorylase;thiamine-phosphate diphosphorylase;thiamine monophosphate pyrophosphorylase;thiamine phosphate synthase | 4-amino-2-methyl-5-(diphosphooxymethyl)pyrimidine + H+ + 4-methyl-5-(2-phosphooxyethyl)thiazole → diphosphate + thiamine phosphate | system | 2.5.1.3 | WP_003098371.1 | -

Subsystem: thiamine formation from pyrithiamine and oxythiamine (yeast)